mycolic acid synthesis|Fatty Acid Biosynthesis FASII in an organism or community that the file does not name
Subsystem of MEint14260Balanced (celawson87/reverseEcology), a genome-scale metabolic model of an organism or community that the file does not name. It holds 65 reactions and 10 genes.

- H+ + NADPH + 10-methyl-3-oxo-undecanoyl-ACP <-> NADP + 10-methyl-3-hydroxy-undecanoyl-ACP in the cytoplasm. 10-methyl-3-oxo-undecanoyl-ACP:NADP+ oxidoreductase (EC 1.1.1.0), encoded by kb|g.236131.CDS.768 or kb|g.236131.CDS.48 or kb|g.236131.CDS.925 or kb|g.236131.CDS.120 or kb|g.236131.CDS.456 or kb|g.236131.CDS.1036 or kb|g.236131.CDS.612 or kb|g.236131.CDS.215.
- H+ + NADH + 10-methyl-trans-undec-2-enoyl-ACP -> NAD + 10-methyl-undecanoyl-ACP in the cytoplasm. 10-methyl-trans-undec-2-enoyl-ACP:NAD+ oxidoreductase (A-specific) (EC 1.3.1.0), encoded by kb|g.236131.CDS.63.
- NAD + hexadecanoyl-acp -> H+ + NADH + (2E)-Hexadecenoyl-[acp] in the cytoplasm. Hexadecanoyl-[acyl-carrier protein]:malonyl-CoA (EC 1.3.1.9, 2.3.1.86), encoded by kb|g.236131.CDS.63.
- H+ + NADPH + 10-methyl-3-oxo-dodecanoyl-ACP <-> NADP + 10-methyl-3-hydroxy-dodecanoyl-ACP in the cytoplasm. 10-methyl-3-oxo-dodecanoyl-ACP:NADP+ oxidoreductase (EC 1.1.1.0), encoded by kb|g.236131.CDS.768 or kb|g.236131.CDS.48 or kb|g.236131.CDS.925 or kb|g.236131.CDS.120 or kb|g.236131.CDS.456 or kb|g.236131.CDS.1036 or kb|g.236131.CDS.612 or kb|g.236131.CDS.215.
- NADP + (R)-3-Hydroxyoctanoyl-[acyl-carrier protein] <-> H+ + NADPH + 3-oxooctanoyl-acp in the cytoplasm. (3R)-3-Hydroxyoctanoyl-[acyl-carrier-protein]:NADP+ oxidoreductase (EC 1.1.1.100, 2.3.1.85, 2.3.1.86), encoded by kb|g.236131.CDS.768 or kb|g.236131.CDS.48 or kb|g.236131.CDS.925 or kb|g.236131.CDS.120 or kb|g.236131.CDS.456 or kb|g.236131.CDS.1036 or kb|g.236131.CDS.612 or kb|g.236131.CDS.215.
- H+ + NADPH + 12-methyl-3-oxo-tetra-decanoyl-ACP <-> NADP + 12-methyl-3-hydroxy-tetra-decanoyl-ACP in the cytoplasm. 12-methyl-3-oxo-tetra-decanoyl-ACP:NADP+ oxidoreductase (EC 1.1.1.0), encoded by kb|g.236131.CDS.768 or kb|g.236131.CDS.48 or kb|g.236131.CDS.925 or kb|g.236131.CDS.120 or kb|g.236131.CDS.456 or kb|g.236131.CDS.1036 or kb|g.236131.CDS.612 or kb|g.236131.CDS.215.
- HMA + NADP <-> H+ + NADPH + 3-oxotetradecanoyl-acp in the cytoplasm. (3R)-3-Hydroxytetradecanoyl-[acyl-carrier-protein]:NADP+ (EC 1.1.1.100, 2.3.1.85, 2.3.1.86), encoded by kb|g.236131.CDS.768 or kb|g.236131.CDS.48 or kb|g.236131.CDS.925 or kb|g.236131.CDS.120 or kb|g.236131.CDS.456 or kb|g.236131.CDS.1036 or kb|g.236131.CDS.612 or kb|g.236131.CDS.215.
- H+ + NADH + 12-methyl-trans-tetra-dec-2-enoyl-ACP -> NAD + 12-methyl-tetra-decanoyl-ACP in the cytoplasm. 12-methyl-trans-tetra-dec-2-enoyl-ACP:NAD+ oxidoreductase (A-specific) (EC 1.3.1.0), encoded by kb|g.236131.CDS.63.
- CoA + 12-methyl-tetra-decanoyl-ACP <-> ACP + fa4coa in the cytoplasm. 12-methyl-tetra-decanoyl-ACP:[acyl-carrier-protein] transferase (EC 2.3.1.0), encoded by kb|g.236131.CDS.614.
- ACP + Isobutyryl-CoA <-> CoA + isobutyryl-ACP in the cytoplasm. 2-methylpropionyl-CoA:[acyl-carrier-protein] transferase (EC 2.3.1.0), encoded by kb|g.236131.CDS.614.
- CoA + hexadecanoyl-acp <-> ACP + Palmitoyl-CoA in the cytoplasm. hexadecanoyl-ACP:[acyl-carrier-protein] transferase (EC 2.3.1.2), encoded by kb|g.236131.CDS.614.
- CoA + 13-methyl-tetra-decanoyl-ACP <-> ACP + fa3coa in the cytoplasm. 13-methyl-tetra-decanoyl-ACP:[acyl-carrier-protein] transferase (EC 2.3.1.0), encoded by kb|g.236131.CDS.614.
- ACP + Malonyl-CoA <-> CoA + Malonyl-acyl-carrierprotein- in the cytoplasm. malonyl-ACP:[acyl-carrier-protein] transferase (EC 2.3.1.0, 2.3.1.39, 2.3.1.85, 2.3.1.86), encoded by kb|g.236131.CDS.614.
- CoA + 14-methyl-hexa-decanoyl-ACP <-> fa12coa + ACP in the cytoplasm. 14-methyl-hexa-decanoyl-ACP:[acyl-carrier-protein] transferase (EC 2.3.1.0), encoded by kb|g.236131.CDS.614.
- CoA + Octodecanoyl-ACP <-> ACP + strcoa in the cytoplasm. stearyl-ACP:[acyl-carrier-protein] transferase (EC 2.3.1.3), encoded by kb|g.236131.CDS.614.
- ACP + Isovaleryl-CoA <-> CoA + isovaleryl-ACP in the cytoplasm. 3-methylbutanoyl-CoA:[acyl-carrier-protein] transferase (EC 2.3.1.0), encoded by kb|g.236131.CDS.614.
- CoA + 14-methyl-pentadecanoyl-ACP <-> ACP + fa6coa in the cytoplasm. 14-methyl-pentadecanoyl-ACP:[acyl-carrier-protein] transferase (EC 2.3.1.0), encoded by kb|g.236131.CDS.614.
- CoA + 12-methyl-tridecanoyl-ACP <-> ACP + fa1coa in the cytoplasm. 12-methyl-tridecanoyl-ACP:[acyl-carrier-protein] transferase (EC 2.3.1.0), encoded by kb|g.236131.CDS.614.
- ACP + 2-Methylbutyryl-CoA <-> CoA + 2-methylbutyryl-ACP in the cytoplasm. 2-methylbutanoyl-CoA:[acyl-carrier-protein] transferase (EC 2.3.1.0), encoded by kb|g.236131.CDS.614.
- CoA + Myristoyl-ACP <-> ACP + Myristoyl-CoA in the cytoplasm. tetradecanoyl-ACP:[acyl-carrier-protein] transferase (EC 2.3.1.1), encoded by kb|g.236131.CDS.614.
- CoA + 15-methyl-hexa-decanoyl-ACP <-> ACP + fa11coa in the cytoplasm. 15-methyl-hexa-decanoyl-ACP:[acyl-carrier-protein] transferase (EC 2.3.1.0), encoded by kb|g.236131.CDS.614.
- NAD + Dodecanoyl-ACP -> H+ + NADH + (2E)-Dodecenoyl-[acp] in the cytoplasm. Dodecanoyl-[acyl-carrier protein]:malonyl-CoA (EC 1.3.1.9, 2.3.1.86), encoded by kb|g.236131.CDS.63.
- H+ + NADH + trans-Octodec-2-enoyl-ACP -> NAD + Octodecanoyl-ACP in the cytoplasm. trans-Octodec-2-enoyl-ACP:NAD+ oxidoreductase (A-specific) (EC 1.3.1.0), encoded by kb|g.236131.CDS.63.
- NAD + Butyryl-ACP -> H+ + NADH + But-2-enoyl-[acyl-carrier protein] in the cytoplasm. Butyryl-[acyl-carrier protein]:malonyl-CoA (EC 1.3.1.9, 2.3.1.86), encoded by kb|g.236131.CDS.63.
- NADP + D-3-Hydroxyhexanoyl-[acp] <-> H+ + NADPH + 3-Oxohexanoyl-[acp] in the cytoplasm. (3R)-3-Hydroxyhexanoyl-[acyl-carrier-protein]:NADP+ oxidoreductase (EC 1.1.1.100, 2.3.1.85, 2.3.1.86), encoded by kb|g.236131.CDS.768 or kb|g.236131.CDS.48 or kb|g.236131.CDS.925 or kb|g.236131.CDS.120 or kb|g.236131.CDS.456 or kb|g.236131.CDS.1036 or kb|g.236131.CDS.612 or kb|g.236131.CDS.215.
- H+ + NADPH + 5-methyl-3-oxo-hexanoyl-ACP <-> NADP + 5-methyl-3-hydroxy-hexanoyl-ACP in the cytoplasm. 5-methyl-3-oxo-hexanoyl-ACP:NADP+ oxidoreductase (EC 1.1.1.0), encoded by kb|g.236131.CDS.768 or kb|g.236131.CDS.48 or kb|g.236131.CDS.925 or kb|g.236131.CDS.120 or kb|g.236131.CDS.456 or kb|g.236131.CDS.1036 or kb|g.236131.CDS.612 or kb|g.236131.CDS.215.
- H+ + NADH + 13-methyl-trans-tetra-dec-2-enoyl-ACP -> NAD + 13-methyl-tetra-decanoyl-ACP in the cytoplasm. 13-methyl-trans-tetra-dec-2-enoyl-ACP:NAD+ oxidoreductase (A-specific) (EC 1.3.1.0), encoded by kb|g.236131.CDS.63.
- H+ + NADH + 6-methyl-trans-oct-2-enoyl-ACP -> NAD + 6-methyl-octanoyl-ACP in the cytoplasm. 6-methyl-trans-oct-2-enoyl-ACP:NAD+ oxidoreductase (A-specific) (EC 1.3.1.0), encoded by kb|g.236131.CDS.63.
- H+ + NADH + 10-methyl-trans-dodec-2-enoyl-ACP -> NAD + 10-methyl-dodecanoyl-ACP in the cytoplasm. 10-methyl-trans-dodec-2-enoyl-ACP:NAD+ oxidoreductase (A-specific) (EC 1.3.1.0), encoded by kb|g.236131.CDS.63.
- H+ + NADPH + 11-methyl-3-oxo-dodecanoyl-ACP <-> NADP + 11-methyl-3-hydroxy-dodecanoyl-ACP in the cytoplasm. 11-methyl-3-oxo-dodecanoyl-ACP:NADP+ oxidoreductase (EC 1.1.1.0), encoded by kb|g.236131.CDS.768 or kb|g.236131.CDS.48 or kb|g.236131.CDS.925 or kb|g.236131.CDS.120 or kb|g.236131.CDS.456 or kb|g.236131.CDS.1036 or kb|g.236131.CDS.612 or kb|g.236131.CDS.215.
- NADP + D-3-Hydroxydodecanoyl-[acp] <-> H+ + NADPH + 3-oxododecanoyl-acp in the cytoplasm. (3R)-3-Hydroxydodecanoyl-[acyl-carrier-protein]:NADP+ oxidoreductase (EC 1.1.1.100, 2.3.1.85, 2.3.1.86), encoded by kb|g.236131.CDS.768 or kb|g.236131.CDS.48 or kb|g.236131.CDS.925 or kb|g.236131.CDS.120 or kb|g.236131.CDS.456 or kb|g.236131.CDS.1036 or kb|g.236131.CDS.612 or kb|g.236131.CDS.215.
- H+ + NADPH + 3-Oxooctodecanoyl-ACP <-> NADP + 3-Hydroxyoctodecanoyl-ACP in the cytoplasm. 3-Hydroxyoctodecanoyl-ACP:NADP+ oxidoreductase (EC 1.1.1.0), encoded by kb|g.236131.CDS.768 or kb|g.236131.CDS.48 or kb|g.236131.CDS.925 or kb|g.236131.CDS.120 or kb|g.236131.CDS.456 or kb|g.236131.CDS.1036 or kb|g.236131.CDS.612 or kb|g.236131.CDS.215.
- H+ + NADPH + 8-methyl-3-oxo-decanoyl-ACP <-> NADP + 8-methyl-3-hydroxy-decanoyl-ACP in the cytoplasm. 8-methyl-3-oxo-decanoyl-ACP:NADP+ oxidoreductase (EC 1.1.1.0), encoded by kb|g.236131.CDS.768 or kb|g.236131.CDS.48 or kb|g.236131.CDS.925 or kb|g.236131.CDS.120 or kb|g.236131.CDS.456 or kb|g.236131.CDS.1036 or kb|g.236131.CDS.612 or kb|g.236131.CDS.215.
- H+ + NADPH + 8-methyl-3-oxo-nonanoyl-ACP <-> NADP + 8-methyl-3-hydroxy-nonanoyl-ACP in the cytoplasm. 8-methyl-3-oxo-nonanoyl-ACP:NADP+ oxidoreductase (EC 1.1.1.0), encoded by kb|g.236131.CDS.768 or kb|g.236131.CDS.48 or kb|g.236131.CDS.925 or kb|g.236131.CDS.120 or kb|g.236131.CDS.456 or kb|g.236131.CDS.1036 or kb|g.236131.CDS.612 or kb|g.236131.CDS.215.
- H+ + NADPH + 9-methyl-3-oxo-decanoyl-ACP <-> NADP + 9-methyl-3-hydroxy-decanoyl-ACP in the cytoplasm. 9-methyl-3-oxo-decanoyl-ACP:NADP+ oxidoreductase (EC 1.1.1.0), encoded by kb|g.236131.CDS.768 or kb|g.236131.CDS.48 or kb|g.236131.CDS.925 or kb|g.236131.CDS.120 or kb|g.236131.CDS.456 or kb|g.236131.CDS.1036 or kb|g.236131.CDS.612 or kb|g.236131.CDS.215.
- H+ + NADH + 7-methyl-trans-oct-2-enoyl-ACP -> NAD + 7-methyl-octanoyl-ACP in the cytoplasm. 7-methyl-trans-oct-2-enoyl-ACP:NAD+ oxidoreductase (A-specific) (EC 1.3.1.0), encoded by kb|g.236131.CDS.63.
- H+ + NADH + 15-methyl-trans-hexa-dec-2-enoyl-ACP -> NAD + 15-methyl-hexa-decanoyl-ACP in the cytoplasm. 15-methyl-trans-hexa-dec-2-enoyl-ACP:NAD+ oxidoreductase (A-specific) (EC 1.3.1.0), encoded by kb|g.236131.CDS.63.
- H+ + NADH + 4-methyl-trans-hex-2-enoyl-ACP -> NAD + 4-methyl-hexanoyl-ACP in the cytoplasm. 4-methyl-trans-hex-2-enoyl-ACP:NAD+ oxidoreductase (A-specific) (EC 1.3.1.0), encoded by kb|g.236131.CDS.63.
- NADP + R-3-hydroxypalmitoyl-acyl-carrierprotein- <-> H+ + NADPH + 3-oxohexadecanoyl-acp in the cytoplasm. (3R)-3-Hydroxypalmitoyl-[acyl-carrier-protein]:NADP+ oxidoreductase (EC 1.1.1.100, 2.3.1.85, 2.3.1.86), encoded by kb|g.236131.CDS.768 or kb|g.236131.CDS.48 or kb|g.236131.CDS.925 or kb|g.236131.CDS.120 or kb|g.236131.CDS.456 or kb|g.236131.CDS.1036 or kb|g.236131.CDS.612 or kb|g.236131.CDS.215.
- NAD + Octanoyl-ACP -> H+ + NADH + (2E)-Octenoyl-[acp] in the cytoplasm. Octanoyl-[acyl-carrier protein]:malonyl-CoA (EC 1.3.1.9, 2.3.1.86), encoded by kb|g.236131.CDS.63.
- H+ + NADH + 12-methyl-trans-tridec-2-enoyl-ACP -> NAD + 12-methyl-tridecanoyl-ACP in the cytoplasm. 12-methyl-trans-tridec-2-enoyl-ACP:NAD+ oxidoreductase (A-specific) (EC 1.3.1.0), encoded by kb|g.236131.CDS.63.
- NAD + Myristoyl-ACP -> H+ + NADH + (2E)-Tetradecenoyl-[acp] in the cytoplasm. Tetradecanoyl-[acyl-carrier protein]:malonyl-CoA (EC 1.3.1.9, 2.3.1.86), encoded by kb|g.236131.CDS.63.
- H+ + NADH + 9-methyl-trans-dec-2-enoyl-ACP -> NAD + 9-methyl-decanoyl-ACP in the cytoplasm. 9-methyl-trans-dec-2-enoyl-ACP:NAD+ oxidoreductase (A-specific) (EC 1.3.1.0), encoded by kb|g.236131.CDS.63.
- H+ + NADPH + 12-methyl-3-oxo-tridecanoyl-ACP <-> NADP + 12-methyl-3-hydroxy-tridecanoyl-ACP in the cytoplasm. 12-methyl-3-oxo-tridecanoyl-ACP:NADP+ oxidoreductase (EC 1.1.1.0), encoded by kb|g.236131.CDS.768 or kb|g.236131.CDS.48 or kb|g.236131.CDS.925 or kb|g.236131.CDS.120 or kb|g.236131.CDS.456 or kb|g.236131.CDS.1036 or kb|g.236131.CDS.612 or kb|g.236131.CDS.215.
- H+ + NADPH + 6-methyl-3-oxo-octanoyl-ACP <-> NADP + 6-methyl-3-hydroxy-octanoyl-ACP in the cytoplasm. 6-methyl-3-oxo-octanoyl-ACP:NADP+ oxidoreductase (EC 1.1.1.0), encoded by kb|g.236131.CDS.768 or kb|g.236131.CDS.48 or kb|g.236131.CDS.925 or kb|g.236131.CDS.120 or kb|g.236131.CDS.456 or kb|g.236131.CDS.1036 or kb|g.236131.CDS.612 or kb|g.236131.CDS.215.
- H+ + NADPH + 14-methyl-3-oxo-pentadecanoyl-ACP <-> NADP + 14-methyl-3-hydroxy-pentadecanoyl-ACP in the cytoplasm. 14-methyl-3-oxo-pentadecanoyl-ACP:NADP+ oxidoreductase (EC 1.1.1.0), encoded by kb|g.236131.CDS.768 or kb|g.236131.CDS.48 or kb|g.236131.CDS.925 or kb|g.236131.CDS.120 or kb|g.236131.CDS.456 or kb|g.236131.CDS.1036 or kb|g.236131.CDS.612 or kb|g.236131.CDS.215.
- H+ + NADH + 4-methyl-trans-pent-2-enoyl-ACP -> NAD + 4-methyl-pentanoyl-ACP in the cytoplasm. 4-methyl-trans-pent-2-enoyl-ACP:NAD+ oxidoreductase (A-specific) (EC 1.3.1.0), encoded by kb|g.236131.CDS.63.
- H+ + NADH + 6-methyl-trans-hept-2-enoyl-ACP -> NAD + 6-methyl-heptanoyl-ACP in the cytoplasm. 6-methyl-trans-hept-2-enoyl-ACP:NAD+ oxidoreductase (A-specific) (EC 1.3.1.0), encoded by kb|g.236131.CDS.63.
- H+ + NADH + 8-methyl-trans-dec-2-enoyl-ACP -> NAD + 8-methyl-decanoyl-ACP in the cytoplasm. 8-methyl-trans-dec-2-enoyl-ACP:NAD+ oxidoreductase (A-specific) (EC 1.3.1.0), encoded by kb|g.236131.CDS.63.
- H+ + NADPH + 4-methyl-3-oxo-pentanoyl-ACP <-> NADP + 4-methyl-3-hydroxy-pentanoyl-ACP in the cytoplasm. 4-methyl-3-oxo-pentanoyl-ACP:NADP+ oxidoreductase (EC 1.1.1.0), encoded by kb|g.236131.CDS.768 or kb|g.236131.CDS.48 or kb|g.236131.CDS.925 or kb|g.236131.CDS.120 or kb|g.236131.CDS.456 or kb|g.236131.CDS.1036 or kb|g.236131.CDS.612 or kb|g.236131.CDS.215.
- NAD + Hexanoyl-ACP -> H+ + NADH + (2E)-Hexenoyl-[acp] in the cytoplasm. Hexanoyl-[acyl-carrier protein]:malonyl-CoA (EC 1.3.1.9, 2.3.1.86), encoded by kb|g.236131.CDS.63.
- H+ + NADH + 5-methyl-trans-hex-2-enoyl-ACP -> NAD + 5-methyl-hexanoyl-ACP in the cytoplasm. 5-methyl-trans-hex-2-enoyl-ACP:NAD+ oxidoreductase (A-specific) (EC 1.3.1.0), encoded by kb|g.236131.CDS.63.
- NADP + (R)-3-Hydroxybutanoyl-[acyl-carrier protein] <-> H+ + NADPH + Acetoacetyl-ACP in the cytoplasm. (3R)-3-Hydroxybutanoyl-[acyl-carrier protein]:NADP+ oxidoreductase (EC 1.1.1.100, 2.3.1.85, 2.3.1.86), encoded by kb|g.236131.CDS.768 or kb|g.236131.CDS.48 or kb|g.236131.CDS.925 or kb|g.236131.CDS.120 or kb|g.236131.CDS.456 or kb|g.236131.CDS.1036 or kb|g.236131.CDS.612 or kb|g.236131.CDS.215.
- H+ + NADPH + 13-methyl-3-oxo-tetra-decanoyl-ACP <-> NADP + 13-methyl-3-hydroxy-tetra-decanoyl-ACP in the cytoplasm. 13-methyl-3-oxo-tetra-decanoyl-ACP:NADP+ oxidoreductase (EC 1.1.1.0), encoded by kb|g.236131.CDS.768 or kb|g.236131.CDS.48 or kb|g.236131.CDS.925 or kb|g.236131.CDS.120 or kb|g.236131.CDS.456 or kb|g.236131.CDS.1036 or kb|g.236131.CDS.612 or kb|g.236131.CDS.215.
- NADP + (R)-3-Hydroxydecanoyl-[acyl-carrier protein] <-> H+ + NADPH + 3-oxodecanoyl-acp in the cytoplasm. (3R)-3-Hydroxydecanoyl-[acyl-carrier-protein]:NADP+ oxidoreductase (EC 1.1.1.100, 2.3.1.85, 2.3.1.86), encoded by kb|g.236131.CDS.768 or kb|g.236131.CDS.48 or kb|g.236131.CDS.925 or kb|g.236131.CDS.120 or kb|g.236131.CDS.456 or kb|g.236131.CDS.1036 or kb|g.236131.CDS.612 or kb|g.236131.CDS.215.
- H+ + NADH + 11-methyl-trans-dodec-2-enoyl-ACP -> NAD + 11-methyl-dodecanoyl-ACP in the cytoplasm. 11-methyl-trans-dodec-2-enoyl-ACP:NAD+ oxidoreductase (A-specific) (EC 1.3.1.0), encoded by kb|g.236131.CDS.63.
- H+ + NADH + 8-methyl-trans-non-2-enoyl-ACP -> NAD + 8-methyl-nonanoyl-ACP in the cytoplasm. 8-methyl-trans-non-2-enoyl-ACP:NAD+ oxidoreductase (A-specific) (EC 1.3.1.0), encoded by kb|g.236131.CDS.63.
- H+ + NADPH + 4-methyl-3-oxo-hexanoyl-ACP <-> NADP + 4-methyl-3-hydroxy-hexanoyl-ACP in the cytoplasm. 4-methyl-3-oxo-hexanoyl-ACP:NADP+ oxidoreductase (EC 1.1.1.0), encoded by kb|g.236131.CDS.768 or kb|g.236131.CDS.48 or kb|g.236131.CDS.925 or kb|g.236131.CDS.120 or kb|g.236131.CDS.456 or kb|g.236131.CDS.1036 or kb|g.236131.CDS.612 or kb|g.236131.CDS.215.
- H+ + NADH + 14-methyl-trans-hexa-dec-2-enoyl-ACP -> NAD + 14-methyl-hexa-decanoyl-ACP in the cytoplasm. 14-methyl-trans-hexa-dec-2-enoyl-ACP:NAD+ oxidoreductase (A-specific) (EC 1.3.1.0), encoded by kb|g.236131.CDS.63.
- H+ + NADPH + 6-methyl-3-oxo-heptanoyl-ACP <-> NADP + 6-methyl-3-hydroxy-heptanoyl-ACP in the cytoplasm. 6-methyl-3-oxo-heptanoyl-ACP:NADP+ oxidoreductase (EC 1.1.1.0), encoded by kb|g.236131.CDS.768 or kb|g.236131.CDS.48 or kb|g.236131.CDS.925 or kb|g.236131.CDS.120 or kb|g.236131.CDS.456 or kb|g.236131.CDS.1036 or kb|g.236131.CDS.612 or kb|g.236131.CDS.215.
- H+ + NADPH + 15-methyl-3-oxo-hexa-decanoyl-ACP <-> NADP + 15-methyl-3-hydroxy-hexa-decanoyl-ACP in the cytoplasm. 15-methyl-3-oxo-hexa-decanoyl-ACP:NADP+ oxidoreductase (EC 1.1.1.0), encoded by kb|g.236131.CDS.768 or kb|g.236131.CDS.48 or kb|g.236131.CDS.925 or kb|g.236131.CDS.120 or kb|g.236131.CDS.456 or kb|g.236131.CDS.1036 or kb|g.236131.CDS.612 or kb|g.236131.CDS.215.
- NAD + Decanoyl-ACP -> H+ + NADH + (2E)-Decenoyl-[acp] in the cytoplasm. Decanoyl-[acyl-carrier protein]:malonyl-CoA (EC 1.3.1.9, 2.3.1.86), encoded by kb|g.236131.CDS.63.
- H+ + NADH + 14-methyl-trans-pentadec-2-enoyl-ACP -> NAD + 14-methyl-pentadecanoyl-ACP in the cytoplasm. 14-methyl-trans-pentadec-2-enoyl-ACP:NAD+ oxidoreductase (A-specific) (EC 1.3.1.0), encoded by kb|g.236131.CDS.63.
- H+ + NADPH + 7-methyl-3-oxo-octanoyl-ACP <-> NADP + 7-methyl-3-hydroxy-octanoyl-ACP in the cytoplasm. 7-methyl-3-oxo-octanoyl-ACP:NADP+ oxidoreductase (EC 1.1.1.0), encoded by kb|g.236131.CDS.768 or kb|g.236131.CDS.48 or kb|g.236131.CDS.925 or kb|g.236131.CDS.120 or kb|g.236131.CDS.456 or kb|g.236131.CDS.1036 or kb|g.236131.CDS.612 or kb|g.236131.CDS.215.
- H+ + NADPH + 14-methyl-3-oxo-hexa-decanoyl-ACP <-> NADP + 14-methyl-3-hydroxy-hexa-decanoyl-ACP in the cytoplasm. 14-methyl-3-oxo-hexa-decanoyl-ACP:NADP+ oxidoreductase (EC 1.1.1.0), encoded by kb|g.236131.CDS.768 or kb|g.236131.CDS.48 or kb|g.236131.CDS.925 or kb|g.236131.CDS.120 or kb|g.236131.CDS.456 or kb|g.236131.CDS.1036 or kb|g.236131.CDS.612 or kb|g.236131.CDS.215.

Genes: kb|g.236131.CDS.614, kb|g.236131.CDS.768, kb|g.236131.CDS.48, kb|g.236131.CDS.925, kb|g.236131.CDS.120, kb|g.236131.CDS.456, kb|g.236131.CDS.1036, kb|g.236131.CDS.612, kb|g.236131.CDS.215, kb|g.236131.CDS.63